Sesquiterpenoid and triterpenoid biosynthesis in Felis catus
Subsystem of Path2Models BMID000000142153, a genome-scale metabolic model of Felis catus. It holds 3 reactions and 2 genes.
The model assigns no subsystems; reactions are grouped by the KEGG pathway of their KEGG reaction, so a group may be only a fragment of its pathway. Arrows are two-way because the pipeline did not curate directions.

1. farnesyl-diphosphate:farnesyl-diphosphate farnesyltransferase (MNXR59177_i), EC 2.5.1.-, 2.5.1.103, 2.5.1.21, 2.5.1.96
   2 Farnesyl diphosphate <=> diphosphate(3-) + presqualene diphosphate  (intracellular)
   Genes: FDFT1

2. presqualene-diphosphate diphosphate-lyase (reducing, squalene-forming) (MNXR8602_i), EC 1.3.1.-, 1.3.1.96, 2.5.1.21
   H(+) + presqualene diphosphate + NADPH <=> diphosphate(3-) + squalene + NADP(+)  (intracellular)
   Genes: FDFT1

3. squalene,NADPH:oxygen oxidoreductase (2,3-epoxidizing) (MNXR4898_i), EC 1.14.13.132, 1.14.99.7
   H(+) + squalene + dioxygen + NADPH <=> (S)-2,3-epoxysqualene + H2O + NADP(+)  (intracellular)
   Genes: SQLE